One subsystem of EMBL GEMs Oceanobacillus massiliensis str N diop Ndiop, a genome-scale metabolic model of Oceanobacillus massiliensis str N diop Ndiop: 9 reactions and 13 genes.
The model file names no subsystems; reactions are grouped by the subsystem or pathway that their identifiers have in BiGG, VMH, KEGG or MetaCyc, so a group may be only a fragment of its pathway.

1. Glycerol-3-phosphate dehydrogenase (ubiquinone-8)
   Glycerol 3-phosphate + Ubiquinone-8 => Dihydroxyacetone phosphate + Ubiquinol-8  (cytosol)
   Genes: WP_010647541.1

2. Glycerol-3-phosphate dehydrogenase (menaquinone-8)
   Glycerol 3-phosphate + Menaquinone 8 => Dihydroxyacetone phosphate + Menaquinol 8  (cytosol)
   Genes: WP_010647541.1

3. Glycerol-3-phosphate dehydrogenase (demethylmenaquinone-8), EC 1.1.99.5
   2-Demethylmenaquinone 8 + Glycerol 3-phosphate => 2-Demethylmenaquinol 8 + Dihydroxyacetone phosphate  (cytosol)
   Genes: WP_010647541.1

4. NADPH Quinone Reductase (Ubiquinone-8)
   H+ + NADPH + Ubiquinone-8 => NADP+ + Ubiquinol-8  (cytosol)
   Genes: WP_010651699.1

5. NAD transhydrogenase, EC 1.6.1.3
   NAD+ + NADPH => NADH + NADP+  (cytosol)
   Genes: WP_010651428.1

6. Pyruvate oxidase
   H2O + Pyruvate + Ubiquinone-8 => Acetate + CO2 + Ubiquinol-8  (cytosol)
   Genes: WP_010647913.1

7. QRr
   H+ + NADPH + Ubiquinone => NADP+ + Ubiquinol  (cytosol)
   Genes: WP_010652239.1

8. Thioredoxin reductase (NADPH), EC 1.8.1.9
   H+ + NADPH + Oxidized thioredoxin => NADP+ + Reduced thioredoxin  (cytosol)
   Genes: WP_010647328.1 or WP_010647536.1 or WP_010649133.1 or WP_010649721.1 or WP_010650709.1 or WP_010651428.1 or WP_010651766.1 or WP_044476706.1 or (WP_010649721.1 and WP_010651085.1) or (WP_010649721.1 and WP_010651766.1)

9. Thiosulfate Dehydrogenase ubiquinone 8  periplasm
   Ubiquinol-8 [cytosol] + 2 H+ [periplasm] + Thiosulfate [periplasm] => 2 H+ [cytosol] + Ubiquinone-8 [cytosol] + Hydrogen sulfide [periplasm] + Sulfite [periplasm]

Genes: WP_010647541.1, WP_010651699.1, WP_010651428.1, WP_010647913.1, WP_010652239.1, WP_010647328.1, WP_010647536.1, WP_010649133.1, WP_010649721.1, WP_010650709.1, WP_010651766.1, WP_044476706.1, WP_010651085.1

Subsystem: Oxidative Phosphorylation